Organism: Saccharomyces cerevisiae
Category: Metabolite Pathway / Metabolic

Reactions and transport:
1. PE(14:1(11Z)/16:1(11Z)) + S-Adenosylmethionine => S-Adenosylhomocysteine + Hydrogen Ion + PE-NMe(14:1(11Z)/16:1(11Z)); catalysed by Phosphatidylethanolamine N-methyltransferase (CHO2); EC 2.1.1.17
2. PE-NMe(14:1(11Z)/16:1(11Z)) + S-Adenosylmethionine => S-Adenosylhomocysteine + PE-NMe2(14:1(11Z)/16:1(11Z)) + Hydrogen Ion; catalysed by Phosphatidyl-N-methylethanolamine N-methyltransferase (OPI3); EC 2.1.1.17,2.1.1.71
3. PE-NMe2(14:1(11Z)/16:1(11Z)) + S-Adenosylmethionine => S-Adenosylhomocysteine + Hydrogen Ion + PC(14:1(11Z)/16:1(11Z)); catalysed by Phosphatidyl-N-methylethanolamine N-methyltransferase (OPI3)

Proteins:
Phosphatidyl-N-methylethanolamine N-methyltransferase (OPI3, P05375); Phosphatidylethanolamine N-methyltransferase (CHO2, P05374)

Metabolites:
Hydrogen Ion; PC(14:1(11Z)/16:1(11Z)); PE(14:1(11Z)/16:1(11Z)); PE-NMe(14:1(11Z)/16:1(11Z)); PE-NMe2(14:1(11Z)/16:1(11Z)); S-Adenosylhomocysteine; S-Adenosylmethionine

Description:
Phosphatidyl ethanolamine reacts with S-adenosylmethionine through a phosphatdylethanolamine N-methyltransferase resulting in the release of hydrogen ion and S-adenosylhomocysteine an a PE-NMe. The PE-NMe reacts with S'-adenosylmethionine through a phosphotidyl-N-methylethanolamine N-methyltransferase resulting in the release of hydrogen ion, s-adenosylhomocysteine and PE-NMe2. The PE-NMe2 reacts with s-adenosylmethionine through a phosphotidyl-N-methylethanolamine N-methyltransferase resuilting in the release of hydrogen ion, s-adenosylhomocysteine and PC

References:
PMID 20656373, PMID 11115895, PMID 16246068, PMID 8585325, PMID 2445736, PMID 9169869, PMID 8840504, PMID 8641269

Pathway: Phosphatidylcholine Biosynthesis PC(14:1(11Z)/16:1(11Z)) (SMP0002580, PW002850)